beta-Alanine metabolism in Pseudomonas aeruginosa UCBPP-PA14
Subsystem of created_PA14_for_model_polisher (Linelili/Creation_Pipeline), a genome-scale metabolic model of Pseudomonas aeruginosa UCBPP-PA14. It holds 3 reactions and 2 genes.

reaction | equation | compartment | EC | gene rule | PMID
rxn13795: 3-aminopropanaldehyde dehydrogenase | H2O + NAD + 3-aminopropanaldehyde ⇌ NADH + H+ + beta-Alanine | cytosol | 1.2.1.3, 1.2.1.5, 1.2.1.19 | PA14_70140 | -
ASP1DC: aspartate 1-decarboxylase | L-Aspartate + H+ → CO2 + beta-Alanine | cytosol | 4.1.1.11, 4.1.1.15 | PA14_62600 | -
rxn02250: 1,3-diaminopropane oxidase | H2O + O2 + 1,3-Propanediamine → NH3 + H2O2 + 3-Aminopropanal | cytosol | 1.4.3.21, 1.4.3.22 | - | -

Genes: PA14_70140, PA14_62600